glyphosate degradation III in an organism or community that the file does not name
Subsystem of Leptolyngbya_sp.O-77 (paromita98/RECONSTRUCTION-OF-GENOME-SCALE-METABOLIC-MODEL), a genome-scale metabolic model of an organism or community that the file does not name. It holds 6 reactions and 2 genes.

1. diphosphate phosphohydrolase, EC 3.6.1.1
   H2O + PPi → 2 Phosphate + H+  (cytosol)
   Genes: NZ_AP017367_1_2648387_2647884

2. Triphosphate phosphohydrolase, EC 3.6.1.1
   H2O + Triphosphate → PPi + Phosphate + H+  (cytosol)
   Genes: NZ_AP017367_1_2648387_2647884

3. AMP:diphosphate phospho-D-ribosyltransferase, EC 2.4.2.7
   Adenine + PRPP → PPi + H+ + AMP  (cytosol)
   Genes: NZ_AP017367_1_1207326_1206817

4. GMP:diphosphate 5-phospho-alpha-D-ribosyltransferase, EC 2.4.2.7
   PRPP + Guanine → PPi + H+ + GMP  (cytosol)
   Genes: NZ_AP017367_1_1207326_1206817

5. 1-(5'-Phosphoribosyl)-5-amino-4-imidazolecarboxamide:pyrophosphate phosphoribosyltransferase, EC 2.4.2.7
   PRPP + 5-Amino-4-imidazolecarboxyamide → PPi + H+ + AICAR  (cytosol)
   Genes: NZ_AP017367_1_1207326_1206817

6. adenine phosphoribosyltransferase, EC 2.4.2.7
   PPi + H+ + AICAR ⇌ PRPP + C04051  (cytosol)
   Genes: NZ_AP017367_1_1207326_1206817

Genes: NZ_AP017367_1_2648387_2647884, NZ_AP017367_1_1207326_1206817